diacylglycerol biosynthesis (PUFA enrichment in oilseed) in [Clostridium] innocuum
Subsystem of I46 (AGStecher/OMM12-Resource), a genome-scale metabolic model of [Clostridium] innocuum. It holds 4 reactions and 1 gene.

1. CDP-choline:1,2-diacyl-sn-glycerol cholinephosphotransferase, EC 2.7.8.2, 2.7.8.16
   CDPcholine + 1,2-Diacyl-sn-glycerol => H+ + CMP + Lecithin  (cytosol)
   Genes: QQR24701_1

2. CDP-choline:1-alkyl-2-acetylglycerol cholinephosphotransferase, EC 2.7.8.2, 2.7.8.16
   CDPcholine + 1-Alkyl-2-acetyl-sn-glycerol <=> H+ + CMP + 2-Acetyl-1-alkyl-sn-glycero-3-phosphocholine  (cytosol)
   Genes: QQR24701_1

3. CMP-N-trimethyl-2-aminoethylphosphonate:1,2-diacylglycerol cholinephosphotransferase, EC 2.7.8.2, 2.7.8.16
   CMP-2-trimethylaminoethylphosphonate + 1,2-Diacyl-sn-glycerol <=> H+ + CMP + Diacylglyceryl-2-trimethylaminoethylphosphonate  (cytosol)
   Genes: QQR24701_1

4. rxn07266, EC 2.7.8.2, 2.7.8.16
   CDPcholine + 1-Alkyl-2-acylglycerol <=> H+ + CMP + 1-Radyl-2-acyl-sn-glycero-3-phosphocholine  (cytosol)
   Genes: QQR24701_1